A KEGG organism pathway
Organism: Chlamydia abortus S26/3 (Prokaryotes > Bacteria > Chlamydiota > Chlamydia)
Projected from a reference pathway through KEGG orthologs, so not all of it need apply to this organism.

## Reaction sequence 1
1. Pyruvate + Thiamin diphosphate => 2-(alpha-Hydroxyethyl)thiamine diphosphate. Pyruvate + Thiamin diphosphate <=> 2-(alpha-Hydroxyethyl)thiamine diphosphate + CO2 (R00014, EC 1.2.4.1). Catalysed by pyruvate dehydrogenase E1 component subunit alpha: pdhA (CAB464); pyruvate dehydrogenase E1 component subunit beta: pdhB (CAB463).
2. 2-(alpha-Hydroxyethyl)thiamine diphosphate + Enzyme N6-(lipoyl)lysine <=> [Dihydrolipoyllysine-residue acetyltransferase] S-acetyldihydrolipoyllysine + Thiamin diphosphate (R03270, EC 1.2.4.1). Catalysed by pyruvate dehydrogenase E1 component subunit alpha: pdhA; pyruvate dehydrogenase E1 component subunit beta: pdhB.
3. [Dihydrolipoyllysine-residue acetyltransferase] S-acetyldihydrolipoyllysine => Acetyl-CoA + Enzyme N6-(dihydrolipoyl)lysine. Acetyl-CoA + Enzyme N6-(dihydrolipoyl)lysine <=> CoA + [Dihydrolipoyllysine-residue acetyltransferase] S-acetyldihydrolipoyllysine (R02569, EC 2.3.1.12). Catalysed by pyruvate dehydrogenase E2 component (dihydrolipoyllysine-residue acetyltransferase): pdhC (CAB462).
* Alternative to steps 1-3: Pyruvate => Acetyl-CoA. Pyruvate + CoA + NAD+ <=> Acetyl-CoA + CO2 + NADH + H+ (R00209, EC 1.2.1.104). Catalysed by pyruvate dehydrogenase E1 component subunit alpha: pdhA; pyruvate dehydrogenase E1 component subunit beta: pdhB; dihydrolipoyl dehydrogenase: pdhD (CAB902); pyruvate dehydrogenase E2 component (dihydrolipoyllysine-residue acetyltransferase): pdhC.
4. Enzyme N6-(dihydrolipoyl)lysine <=> Enzyme N6-(lipoyl)lysine. Enzyme N6-(dihydrolipoyl)lysine + NAD+ <=> Enzyme N6-(lipoyl)lysine + NADH + H+ (R07618, EC 1.8.1.4). Catalysed by dihydrolipoyl dehydrogenase: pdhD.

## Reaction sequence 2 (genes listed for only part of it)
1. Octanoyl-[acp] => [Lipoyl-carrier protein E2]-N6-octanoyl-L-lysine. Reaction R12427. No gene is listed for this step.
2. [Lipoyl-carrier protein E2]-N6-octanoyl-L-lysine => Enzyme N6-(dihydrolipoyl)lysine. [Lipoyl-carrier protein E2]-N6-octanoyl-L-lysine + [Fe-S] cluster scaffold protein carrying a [4Fe-4S]2+ cluster + 2 S-Adenosyl-L-methionine + 2 Reduced [2Fe-2S] ferredoxin + 8 H+ <=> Enzyme N6-(dihydrolipoyl)lysine + [Fe-S] cluster scaffold protein + 2 Hydrogen sulfide + 4 Fe2+ + 2 L-Methionine + 2 5'-Deoxyadenosine + 2 Oxidized [2Fe-2S] ferredoxin (R12423, EC 2.8.1.8). Catalysed by lipoyl synthase: lipA3 (CAB903).
3. From the substrate of step 1: Octanoyl-[acp] => [Glycine cleavage system H]-N6-octanoyl-L-lysine. Reaction R12428. No gene is listed for this step.
4. [Glycine cleavage system H]-N6-octanoyl-L-lysine => Dihydrolipoylprotein. [Glycine cleavage system H]-N6-octanoyl-L-lysine + [Fe-S] cluster scaffold protein carrying a [4Fe-4S]2+ cluster + 2 S-Adenosyl-L-methionine + 2 Reduced [2Fe-2S] ferredoxin + 8 H+ <=> Dihydrolipoylprotein + [Fe-S] cluster scaffold protein + 2 Hydrogen sulfide + 4 Fe2+ + 2 L-Methionine + 2 5'-Deoxyadenosine + 2 Oxidized [2Fe-2S] ferredoxin (R12424, EC 2.8.1.8). Catalysed by lipoyl synthase: lipA3.

## Further reactions
* Dihydrolipoylprotein <=> Lipoylprotein. Dihydrolipoylprotein + NAD+ <=> Lipoylprotein + NADH + H+ (R03815, EC 1.8.1.4). Catalysed by dihydrolipoyl dehydrogenase: pdhD.
* 2-Oxoglutarate + Thiamin diphosphate => 3-Carboxy-1-hydroxypropyl-ThPP. 2-Oxoglutarate + Thiamin diphosphate <=> 3-Carboxy-1-hydroxypropyl-ThPP + CO2 (R00621, EC 1.2.4.2). Catalysed by 2-oxoglutarate dehydrogenase E1 component: sucA (CAB406).
* 3-Carboxy-1-hydroxypropyl-ThPP + Enzyme N6-(lipoyl)lysine <=> [Dihydrolipoyllysine-residue succinyltransferase] S-succinyldihydrolipoyllysine + Thiamin diphosphate (R03316, EC 1.2.4.2). Catalysed by 2-oxoglutarate dehydrogenase E1 component: sucA.
* Links Thiamin diphosphate + 3-Methyl-2-oxobutanoic acid and 2-Methyl-1-hydroxypropyl-ThPP. 3-Methyl-2-oxobutanoic acid + Thiamin diphosphate <=> 2-Methyl-1-hydroxypropyl-ThPP + CO2 (R07599, EC 1.2.4.4). Catalysed by 2-oxoisovalerate dehydrogenase E1 component: CAB319.
* Links 2-Methyl-1-hydroxypropyl-ThPP + Enzyme N6-(lipoyl)lysine and Thiamin diphosphate + [Dihydrolipoyllysine-residue (2-methylpropanoyl)transferase] S-(2-methylpropanoyl)dihydrolipoyllysine. 2-Methyl-1-hydroxypropyl-ThPP + Enzyme N6-(lipoyl)lysine <=> [Dihydrolipoyllysine-residue (2-methylpropanoyl)transferase] S-(2-methylpropanoyl)dihydrolipoyllysine + Thiamin diphosphate (R07600, EC 1.2.4.4). Catalysed by 2-oxoisovalerate dehydrogenase E1 component: CAB319.
* Links Thiamin diphosphate + 4-Methyl-2-oxopentanoate and 3-Methyl-1-hydroxybutyl-ThPP. 4-Methyl-2-oxopentanoate + Thiamin diphosphate <=> 3-Methyl-1-hydroxybutyl-ThPP + CO2 (R07601, EC 1.2.4.4). Catalysed by 2-oxoisovalerate dehydrogenase E1 component: CAB319.
* Links 3-Methyl-1-hydroxybutyl-ThPP + Enzyme N6-(lipoyl)lysine and Thiamin diphosphate + [Dihydrolipoyllysine-residue (2-methylpropanoyl)transferase] S-(3-methylbutanoyl)dihydrolipoyllysine. 3-Methyl-1-hydroxybutyl-ThPP + Enzyme N6-(lipoyl)lysine <=> [Dihydrolipoyllysine-residue (2-methylpropanoyl)transferase] S-(3-methylbutanoyl)dihydrolipoyllysine + Thiamin diphosphate (R07602, EC 1.2.4.4). Catalysed by 2-oxoisovalerate dehydrogenase E1 component: CAB319.
* Links Thiamin diphosphate + (S)-3-Methyl-2-oxopentanoic acid and 2-Methyl-1-hydroxybutyl-ThPP. (S)-3-Methyl-2-oxopentanoic acid + Thiamin diphosphate <=> 2-Methyl-1-hydroxybutyl-ThPP + CO2 (R07603, EC 1.2.4.4). Catalysed by 2-oxoisovalerate dehydrogenase E1 component: CAB319.
* Links 2-Methyl-1-hydroxybutyl-ThPP + Enzyme N6-(lipoyl)lysine and Thiamin diphosphate + [Dihydrolipoyllysine-residue (2-methylpropanoyl)transferase] S-(2-methylbutanoyl)dihydrolipoyllysine. 2-Methyl-1-hydroxybutyl-ThPP + Enzyme N6-(lipoyl)lysine <=> [Dihydrolipoyllysine-residue (2-methylpropanoyl)transferase] S-(2-methylbutanoyl)dihydrolipoyllysine + Thiamin diphosphate (R07604, EC 1.2.4.4). Catalysed by 2-oxoisovalerate dehydrogenase E1 component: CAB319.
* [Dihydrolipoyllysine-residue succinyltransferase] S-glutaryldihydrolipoyllysine => Enzyme N6-(dihydrolipoyl)lysine + Glutaryl-CoA. Glutaryl-CoA + Enzyme N6-(dihydrolipoyl)lysine <=> CoA + [Dihydrolipoyllysine-residue succinyltransferase] S-glutaryldihydrolipoyllysine (R02571, EC 2.3.1.61). Catalysed by 2-oxoglutarate dehydrogenase E2 component (dihydrolipoamide succinyltransferase): CAB214, sucB (CAB407).
* [Dihydrolipoyllysine-residue succinyltransferase] S-succinyldihydrolipoyllysine => Succinyl-CoA + Enzyme N6-(dihydrolipoyl)lysine. Succinyl-CoA + Enzyme N6-(dihydrolipoyl)lysine <=> CoA + [Dihydrolipoyllysine-residue succinyltransferase] S-succinyldihydrolipoyllysine (R02570, EC 2.3.1.61). Catalysed by 2-oxoglutarate dehydrogenase E2 component (dihydrolipoamide succinyltransferase): CAB214, sucB.
* (R)-Lipoate => Lipoyl-AMP. ATP + (R)-Lipoate <=> Diphosphate + Lipoyl-AMP (R07770, EC 6.3.1.20). Catalysed by lipoate---protein ligase: CAB121, CAB347.
* Octanoic acid => [Lipoyl-carrier protein E2]-N6-octanoyl-L-lysine. ATP + Octanoic acid + Lipoyl-carrier protein E2 <=> [Lipoyl-carrier protein E2]-N6-octanoyl-L-lysine + AMP + Diphosphate (R12429, EC 6.3.1.20). Catalysed by lipoate---protein ligase: CAB121, CAB347.
* (R)-Lipoate => Lipoylprotein. ATP + (R)-Lipoate + Glycine cleavage system H <=> Lipoylprotein + AMP + Diphosphate (R12433, EC 6.3.1.20). Catalysed by lipoate---protein ligase: CAB121, CAB347.
* Dihydrolipoate => Dihydrolipoyl-AMP. ATP + Dihydrolipoate <=> Dihydrolipoyl-AMP + Diphosphate (R12434). Catalysed by lipoate---protein ligase: CAB121, CAB347.
* (R)-Lipoate => Enzyme N6-(lipoyl)lysine. ATP + (R)-Lipoate + Lipoyl-carrier protein E2 <=> Enzyme N6-(lipoyl)lysine + AMP + Diphosphate (R12449, EC 6.3.1.20). Catalysed by lipoate---protein ligase: CAB121, CAB347.

## Other genes on the map
* CAB350: putative glycine cleavage system H protein [K02437]

Name of this pathway: Lipoic acid metabolism - Chlamydia abortus S26/3
KEGG pathway cab00785
Class: Metabolism > Metabolism of cofactors and vitamins

## Modules complete in this genome
* Pyruvate oxidation, pyruvate => acetyl-CoA (M00307)
